One subsystem of SRR9206234.asm1 (Gibbons-Lab/2021_microbiome_course_data), a genome-scale metabolic model of an organism or community that the file does not name: 9 reactions and 15 genes.
The model file names no subsystems; reactions are grouped by the subsystem or pathway that their identifiers have in BiGG, VMH, KEGG or MetaCyc, so a group may be only a fragment of its pathway.

- L-Glutamine + H2O -> L-Glutamate + Ammonium in the periplasm. Glutaminase (EC 1.4.1.13, 1.4.7.1, 3.5.1.2, 3.5.1.38, 4.3.3.6, 6.3.4.2, 6.3.5.2, 6.3.5.4, 6.3.5.5), encoded by k141_23_94 or k141_35_177.
- N-Acetyl-D-glucosamine 1-phosphate + H+ + UTP <-> Diphosphate + UDP-N-acetyl-D-galactosamine in the cytosol. UDP N acetylglucosamine diphosphorylase (EC 2.7.7.23), no gene assigned.
- ATP + L-Glutamate + Ammonium -> ADP + L-Glutamine + H+ + Phosphate in the cytosol. Glutamine synthetase (EC 6.3.1.2), encoded by k141_85_10.
- L-Glutamine + H2O -> L-Glutamate + Ammonium in the cytosol. Glutaminase (EC 1.4.1.13, 1.4.7.1, 3.5.1.2, 3.5.1.38, 4.3.3.6, 6.3.4.2, 6.3.5.2, 6.3.5.4, 6.3.5.5), encoded by k141_23_94 or k141_35_147 or k141_35_148 or k141_82_197 or k141_85_2 or k141_94_245 or k141_94_282.
- L-Glutamate + H+ -> 4-Aminobutanoate + CO2 in the cytosol. Glutamate Decarboxylase (EC 4.1.1.15), encoded by k141_82_196 or k141_82_4.
- L-Glutamate + H2O + NAD+ <-> 2-Oxoglutarate + H+ + NADH + Ammonium in the cytosol. Glutamate dehydrogenase  NAD (EC 1.4.1.2, 1.4.1.3, 1.4.1.4), encoded by k141_89_160.
- L-Glutamate + H2O + NADP+ <-> 2-Oxoglutarate + H+ + NADPH + Ammonium in the cytosol. Glutamate dehydrogenase (NADP) (EC 1.4.1.13, 1.4.1.3, 1.4.1.4), encoded by k141_89_160 or (k141_35_151 and k141_94_245).
- 2-Oxoglutarate + L-Glutamine + H+ + NADH -> 2 L-Glutamate + NAD+ in the cytosol. Glutamate synthase  NADH2 (EC 1.4.1.14), encoded by k141_29_49 or k141_35_151 or k141_94_245 or (k141_35_151 and k141_35_152).
- 2-Oxoglutarate + L-Glutamine + H+ + NADPH -> 2 L-Glutamate + NADP+ in the cytosol. Glutamate synthase (NADPH) (EC 1.4.1.13), encoded by k141_29_49 or k141_35_151 or k141_94_245 or (k141_35_151 and k141_35_152) or (k141_35_151 and k141_94_245).

Subsystem: Glutamate metabolism